Organism: Mus musculus
Category: Metabolic
Propagated by homology from PW038288

## Description
A triglyceride (TG, triacylglycerol, TAG, or triacylglyceride) is an ester derived from glycerol and three fatty acids. Triglycerides are the main constituents of body fat in humans and other animals, as well as vegetable fat. They are also present in the blood to enable the bidirectional transference of adipose fat and blood glucose from the liver, and are a major component of human skin oils (Wikipedia). De novo biosynthesis of triglycerides is also known as the phosphatidic acid pathway, and it is mainly associated with the liver and adipose tissue. All membrane-localized enzymes are coloured dark green in the image. First, dihydroxyacetone phosphate (or glycerone phosphate) from glycolysis is used by the cytosolic enzyme glycerol-3-phosphate dehydrogenase [NAD(+)] to synthesize sn-glycerol 3-phosphate. Second, the mitochondrial outer membrane enzyme glycerol-3-phosphate acyltransferase esterifies an acyl-group to the sn-1 position of sn-glycerol 3-phosphate to form 1-acyl-sn-glycerol 3-phosphate (lysophosphatidic acid or LPA). The next three steps are localized to the endoplasmic reticulum membrane. The enzyme 1-acyl-sn-glycerol-3-phosphate acyltransferase converts LPA into phosphatidic acid (1,2-diacyl-sn-glycerol 3-phosphate) by esterifying an acyl-group to the sn-2 position of the glycerol backbone. Next, magnesium-dependent phosphatidate phosphatase catalyzes the conversion of phosphatidic acid into diacylglycerol. Last, the enzyme diacylglycerol O-acyltransferase synthesizes triacylglycerol from diacylglycerol and a fatty acyl-CoA.

## Proteins
Diacylglycerol O-acyltransferase 1 (Dgat1, Q9Z2A7); Glycerol-3-phosphate acyltransferase 1, mitochondrial (Gpam, Q61586); Phosphatidate phosphatase LPIN1 (Lpin1, Q91ZP3); 1-acyl-sn-glycerol-3-phosphate acyltransferase beta (Agpat2, Q8K3K7); Glycerol-3-phosphate dehydrogenase [NAD(+)], cytoplasmic (Gpd1, P13707)

## Metabolites
Anteisopentadecanoyl-CoA; Anteisotridecanoyl-CoA; Coenzyme A; DG(8:0/a-13:0/0:0); Dihydroxyacetone phosphate; Glycerol 3-phosphate; Hydrogen Ion; LPA(8:0/0:0); NAD; NADH; Octanoyl-CoA; PA(8:0/a-13:0); Phosphate; TG(8:0/a-13:0/a-15:0); Water

## Reactions and transport
1. NADH + Dihydroxyacetone phosphate + Hydrogen Ion => NAD + Glycerol 3-phosphate; catalysed by Glycerol-3-phosphate dehydrogenase [NAD(+)], cytoplasmic (Gpd1)
2. Octanoyl-CoA + Glycerol 3-phosphate => Coenzyme A + LPA(8:0/0:0); catalysed by Glycerol-3-phosphate acyltransferase 1, mitochondrial (Gpam)
3. Transport: LPA(8:0/0:0) [Mitochondrial Outer Membrane] => LPA(8:0/0:0) [Endoplasmic Reticulum Membrane]
4. LPA(8:0/0:0) + Anteisotridecanoyl-CoA => Coenzyme A + PA(8:0/a-13:0); catalysed by 1-acyl-sn-glycerol-3-phosphate acyltransferase beta (Agpat2)
5. Water + PA(8:0/a-13:0) => DG(8:0/a-13:0/0:0) + Phosphate; catalysed by Phosphatidate phosphatase LPIN1 (Lpin1)
6. Anteisopentadecanoyl-CoA + DG(8:0/a-13:0/0:0) => Coenzyme A + TG(8:0/a-13:0/a-15:0); catalysed by Diacylglycerol O-acyltransferase 1 (Dgat1)

## Linked pathways
Glycolysis via Dihydroxyacetone phosphate

## References
PMID 8944226

Pathway: De Novo Triacylglycerol Biosynthesis TG(8:0/a-13:0/a-15:0) (SMP0102903, PW103943)